AGORA2 Aeromonas hydrophila subsp hydrophila ATCC 7966: genome-scale metabolic model of Aeromonas hydrophila subsp hydrophila ATCC 7966 (version 2.01)
AGORA2 reconstructs the metabolism of human-associated microbes: drafts from KBase/ModelSEED refined with the DEMETER pipeline (Heinken et al. 2023, PMID 36658342).

The model has 1752 reactions, 1454 metabolites and 922 genes. Metabolites by compartment: cytosol 1144, extracellular space 155, periplasm 155.

Subsystems (reactions, genes):
- Transport, periplasmatic: 329, 0
- Glycerophospholipid metabolism: 184, 28
- Exchange/demand reaction: 173, 105
- Fatty acid synthesis: 130, 25
- Nucleotide interconversion: 83, 55
- Valine, leucine, and isoleucine metabolism: 42, 39
- Glycolysis/gluconeogenesis: 35, 40
- Cell wall biosynthesis: 35, 25
- Folate metabolism: 32, 33
- Arginine and proline metabolism: 31, 28
- Lipopolysaccharide biosynthesis: 30, 20
- Reactions with no subsystem: 28, 14
- Pyrimidine synthesis: 24, 18
- Ubiquinone and other terpenoid-quinone biosynthesis: 23, 21
- Methionine and cysteine metabolism: 23, 27
- Citric acid cycle: 22, 34
- Pyruvate metabolism: 21, 36
- Glycine, serine, alanine, and threonine metabolism: 20, 33
- NAD metabolism: 19, 22
- Pentose phosphate pathway: 19, 19
- Peptide metabolism: 18, 7
- Histidine metabolism: 18, 16
- Biotin metabolism: 17, 9
- Vitamin B12 metabolism: 17, 17
- Starch and sucrose metabolism: 17, 14
- Phenylalanine metabolism: 15, 20
- Pyrimidine catabolism: 15, 12
- Vitamin B6 metabolism: 14, 19
- Tryptophan metabolism: 14, 16
- Vitamin B2 metabolism: 14, 20
- Terpenoid backbone biosynthesis: 14, 7
- CoA synthesis: 13, 10
- Propanoate metabolism: 13, 25
- Aminosugar metabolism: 13, 16
- Purine synthesis: 13, 12
- Thiamine metabolism: 13, 11
- Alanine and aspartate metabolism: 13, 22
- Glutamate metabolism: 12, 17
- Purine catabolism: 12, 19
- Fructose and mannose metabolism: 12, 12
- Lysine metabolism: 11, 13
- Butanoate metabolism: 9, 9
- Fatty acid oxidation: 9, 9
- Heme synthesis: 9, 9
- Tyrosine metabolism: 8, 14
- Glutathione metabolism: 8, 13
- Urea cycle: 8, 8
- Sulfur metabolism: 8, 10
- Galactose metabolism: 8, 10
- Glyoxylate and dicarboxylate metabolism: 7, 12
- Pentose and glucuronate interconversions: 7, 11
- Beta-alanine metabolism: 5, 9
- Drug metabolism: 5, 1
- Unassigned: 5, 5
- Nucleotide salvage pathway: 4, 4
- Cholesterol metabolism: 4, 3
- Nitrogen metabolism: 4, 2
- Ascorbate and aldarate metabolism: 3, 3
- Others: 3, 2
- Inositol phosphate metabolism: 3, 1
- ROS detoxification: 3, 6
- Aminobenzoate degradation: 2, 4
- Benzoate degradation: 2, 3
- Methane metabolism: 2, 1
- Nucleotide sugar metabolism: 2, 2
- tRNA Charging: 2, 2
- Tetrahydrobiopterin metabolism: 2, 3
- Miscellaneous: 2, 3
- CoA catabolism: 2, 2
- Bile acid synthesis: 2, 5
- Selenoamino acid metabolism: 2, 4
- Phosphonate and phosphinate metabolism: 1, 1
- Heparan sulfate degradation: 1, 2
- Biosynthesis of siderophore group nonribosomal peptides: 1, 3
- Squalene and cholesterol synthesis: 1, 1
- O-glycan degradation: 1, 1
- Aminophosphonate metabolism: 1, 1
- Oxidative phosphorylation: 1, 2
- Plant polysaccharide degradation: 1, 1
- Vitamin A metabolism: 1, 3
- Lipoate metabolism: 1, 2
- Carbon fixation in photosynthetic organisms: 1, 1

Biomass reaction biomass444: 0.0030965 10-Formyltetrahydrofolate + 0.0030965 2-Demethylmenaquinone 8 + 0.0030965 5-Methyltetrahydrofolate + 0.0030965 acyl carrier protein + 0.025011 Peptidoglycan polymer (n subunits) + 0.0030965 Adenosylcobalamin + 0.42793 L-alanine + 0.0030965 S-Adenosyl-L-methionine + 0.2467 L-arginine + 0.20083 L-asparagine + 0.20083 L-aspartate + 40.1102 ATP + 0.0030965 calcium(2+) + 0.0030965 Chloride + 0.010648 cardiolipin (tetraoctadecanoyl, n-C18:0) + 0.010648 cardiolipin (14-methyl-hexadecanoyl, anteiso-C17) + 0.010648 cardiolipin (15-methyl-hexadecanoyl, iso-C17) + 0.0030965 Coenzyme A + 0.0030965 Co2+ + 0.025011 core oligosaccharide lipid A + 0.084104 CTP + 0.0030965 Cu2+ + 0.076146 L-cysteine + 0.012319 dATP + 0.019719 dCTP + 0.019719 dGTP + DNA replication + 0.02504 dTDP-L-rhamnose + 0.012319 dTTP + 0.0030965 Flavin adenine dinucleotide oxidized + 0.0030965 Fe2+ + 0.0030965 Fe3+ + 0.21909 L-glutamine + 0.21909 L-glutamate + 0.50987 Glycine + 0.0030965 Reduced glutathione + 0.13541 GTP + 35.5403 Water + 0.079264 L-histidine + 0.2418 L-isoleucine + 0.0030965 potassium + 0.02504 KDO(2)-lipid IV(A) with laurate + 0.37539 L-leucine + 0.28544 L-lysine + 0.1278 L-methionine + 0.0030965 magnesium + 0.0030965 Mn2+ + 0.0030965 Menaquinone 8 + 0.0030965 Nicotinamide adenine dinucleotide + 0.0030965 Nicotinamide adenine dinucleotide phosphate + 0.010648 phosphatidylethanolamine (dioctadecanoyl, n-C18:0) + 0.010648 Phosphatidylethanolamine (14-methyl-hexadecanoyl, anteiso-C17) + 0.010648 Phosphatidylethanolamine (15-methyl-hexadecanoyl, iso-C17) + 0.010648 Phosphatidylglycerol (dioctadecanoyl, n-C18:0) + 0.010648 Phosphatidylglycerol (14-methyl-hexadecanoyl, anteiso-C17) + 0.010648 Phosphatidylglycerol (15-methyl-hexadecanoyl, iso-C17) + 0.15452 L-phenylalanine + 0.0030965 Protoheme + 0.18435 L-proline + Protein biosynthesis + 0.0030965 Putrescine + 0.0030965 Pyridoxal 5-phosphate + 0.0030965 Ubiquinone-8 + 0.0030965 Riboflavin + RNA transcription + 0.17946 L-serine + 0.0030965 Siroheme + 0.0030965 sulfate + 0.0030965 Spermidine + 0.0030965 5,6,7,8-Tetrahydrofolate + 0.0030965 Thiamine diphosphate + 0.21107 L-threonine + 0.047202 L-tryptophan + 0.12068 L-tyrosine + 0.025011 Undecaprenyl diphosphate + 0.090832 UTP + 0.35223 L-valine + 0.0030965 Zinc => 0.025011 Peptidoglycan polymer (n-1 subunits) + 40 ADP + 0.0030965 apoprotein + Produced biomass + 0.0030965 Cobinamide + 0.0030965 5,6-Dimethylbenzimidazole + 40 proton + 39.9969 hydrogenphosphate + 0.48459 Diphosphate